Lysine biosynthesis - Bdellovibrio sp. KM01
KEGG pathway bdk00300
Organism: Bdellovibrio sp. KM01 (Prokaryotes > Bacteria > Bdellovibrionota > Bdellovibrio)
Derived from the reference map by orthology, which does not show that the pathway is active here.
Class: Metabolism > Amino acid metabolism

[Lysine biosynthesis, succinyl-DAP pathway, aspartate => lysine (module M00016, partly present)]
(1) L-Aspartate => 4-Phospho-L-aspartate. ATP + L-Aspartate <=> ADP + 4-Phospho-L-aspartate (R00480, EC 2.7.2.4). Catalysed by aspartate kinase: lysC (HW988_00725), HW988_02435.
(2) 4-Phospho-L-aspartate => L-Aspartate 4-semialdehyde. L-Aspartate 4-semialdehyde + Orthophosphate + NADP+ <=> 4-Phospho-L-aspartate + NADPH + H+ (R02291, EC 1.2.1.11). Catalysed by aspartate-semialdehyde dehydrogenase: HW988_02270.
(3) L-Aspartate 4-semialdehyde => (2S,4S)-4-Hydroxy-2,3,4,5-tetrahydrodipicolinate. L-Aspartate 4-semialdehyde + Pyruvate <=> (2S,4S)-4-Hydroxy-2,3,4,5-tetrahydrodipicolinate + H2O (R10147, EC 4.3.3.7). Catalysed by 4-hydroxy-tetrahydrodipicolinate synthase: HW988_00210.
(4) (2S,4S)-4-Hydroxy-2,3,4,5-tetrahydrodipicolinate => 2,3,4,5-Tetrahydrodipicolinate. 2,3,4,5-Tetrahydrodipicolinate + NAD+ + H2O <=> (2S,4S)-4-Hydroxy-2,3,4,5-tetrahydrodipicolinate + NADH + H+ (R04198, EC 1.17.1.8). Catalysed by 4-hydroxy-tetrahydrodipicolinate reductase: HW988_00215, HW988_10445. Alternatively: 2,3,4,5-Tetrahydrodipicolinate + NADP+ + H2O <=> (2S,4S)-4-Hydroxy-2,3,4,5-tetrahydrodipicolinate + NADPH + H+ (R04199, EC 1.17.1.8). Catalysed by 4-hydroxy-tetrahydrodipicolinate reductase: HW988_00215, HW988_10445.
(5) 2,3,4,5-Tetrahydrodipicolinate => N-Succinyl-2-L-amino-6-oxoheptanedioate. Succinyl-CoA + 2,3,4,5-Tetrahydrodipicolinate + H2O <=> CoA + N-Succinyl-2-L-amino-6-oxoheptanedioate (R04365, EC 2.3.1.117). Catalysed by 2,3,4,5-tetrahydropyridine-2,6-dicarboxylate N-succinyltransferase: HW988_09025.
(6) N-Succinyl-2-L-amino-6-oxoheptanedioate <=> N-Succinyl-LL-2,6-diaminoheptanedioate. Reaction R04475. No gene is listed for this step.
(7) N-Succinyl-LL-2,6-diaminoheptanedioate => LL-2,6-Diaminoheptanedioate. Reaction R02734. No gene is listed for this step.
(8) LL-2,6-Diaminoheptanedioate <=> meso-2,6-Diaminoheptanedioate (R02735, EC 5.1.1.7). Catalysed by diaminopimelate epimerase: HW988_00205.
(9) meso-2,6-Diaminoheptanedioate => L-Lysine. meso-2,6-Diaminoheptanedioate <=> L-Lysine + CO2 (R00451, EC 4.1.1.20). Catalysed by diaminopimelate decarboxylase: lysA (HW988_09035).

[Further reactions]
  meso-2,6-Diaminoheptanedioate => UDP-N-acetylmuramoyl-L-alanyl-gamma-D-glutamyl-meso-2,6-diaminopimelate. ATP + UDP-N-acetylmuramoyl-L-alanyl-D-glutamate + meso-2,6-Diaminoheptanedioate <=> ADP + Orthophosphate + UDP-N-acetylmuramoyl-L-alanyl-gamma-D-glutamyl-meso-2,6-diaminopimelate (R02788, EC 6.3.2.13). Catalysed by UDP-N-acetylmuramoyl-L-alanyl-D-glutamate--2,6-diaminopimelate ligase: HW988_03200.
  UDP-N-acetylmuramoyl-L-alanyl-gamma-D-glutamyl-meso-2,6-diaminopimelate => UDP-N-acetylmuramoyl-L-alanyl-D-glutamyl-6-carboxy-L-lysyl-D-alanyl-D-alanine. ATP + UDP-N-acetylmuramoyl-L-alanyl-gamma-D-glutamyl-meso-2,6-diaminopimelate + D-Alanyl-D-alanine <=> ADP + Orthophosphate + UDP-N-acetylmuramoyl-L-alanyl-D-glutamyl-6-carboxy-L-lysyl-D-alanyl-D-alanine (R04617, EC 6.3.2.10). Catalysed by UDP-N-acetylmuramoyl-tripeptide--D-alanyl-D-alanine ligase: HW988_03205.
